AGORA2 Shigella flexneri 2a str 2457T: Galactose metabolism
Organism: Shigella flexneri 2a str 2457T
7 reactions and 8 genes.

1. 2-dehydro-3-deoxygalactonokinase (DDGALK), EC 2.7.1.58
   2-Dehydro-3-deoxy-D-galactonate + ATP -> 2-Dehydro-3-deoxy-D-galactonate 6-phosphate + ADP + proton  (cytosol)
   Genes: S_RS20835

2. 2-dehydro-3-deoxy-6-phosphogalactonate aldolase (DDPGALA), EC 4.1.2.21
   2-Dehydro-3-deoxy-D-galactonate 6-phosphate <-> Glyceraldehyde 3-phosphate + Pyruvate  (cytosol)
   Genes: S_RS20830

3. Galactokinase (GALK), EC 2.7.1.6
   ATP + D-Galactose -> ADP + D-galactopyranose 1-phosphate + proton  (cytosol)
   Genes: S_RS02920

4. Galactose-1-Phosphate Uridylyltransferase (GALT), EC 2.7.7.10, 2.7.7.64
   D-galactopyranose 1-phosphate + proton + UTP <-> Diphosphate + UDP-D-galactose(2-)  (cytosol)
   Genes: S_RS02915

5. UDPglucose 4-Epimerase (UDPG4E), EC 5.1.3.2
   UDPglucose <-> UDP-D-galactose(2-)  (cytosol)
   Genes: S_RS02910

6. UTP-Glucose-1-Phosphate Uridylyltransferase (GALU), EC 2.7.7.9
   D-Glucose 1-phosphate + proton + UTP <-> Diphosphate + UDPglucose  (cytosol)
   Genes: S_RS06900 or S_RS11775

7. Galactitol-1-phosphate dehydrogenase (GLTPD), EC 1.1.1.251
   Galactitol 1-phosphate + Nicotinamide adenine dinucleotide <-> proton + Nicotinamide adenine dinucleotide - reduced + D-Tagatose 6-phosphate  (cytosol)
   Genes: S_RS12020